A KEGG organism pathway
Organism: Paenibacillus sp. FSL H7-0357 (Prokaryotes > Bacteria > Bacilli > Paenibacillus)
Derived from the reference map by orthology, which does not show that the pathway is active here.

[Reaction sequence 1]
1) 5-Phospho-alpha-D-ribose 1-diphosphate + L-Glutamine => 5-Phosphoribosylamine. 5-Phosphoribosylamine + Diphosphate + L-Glutamate <=> L-Glutamine + 5-Phospho-alpha-D-ribose 1-diphosphate + H2O (R01072, EC 2.4.2.14). Catalysed by amidophosphoribosyltransferase: H70357_03330.
2) 5-Phosphoribosylamine => 5'-Phosphoribosylglycinamide. ATP + 5-Phosphoribosylamine + Glycine <=> ADP + Orthophosphate + 5'-Phosphoribosylglycinamide (R04144, EC 6.3.4.13). Catalysed by phosphoribosylamine---glycine ligase: H70357_03355.
3) 5'-Phosphoribosylglycinamide => 5'-Phosphoribosyl-N-formylglycinamide. 10-Formyltetrahydrofolate + 5'-Phosphoribosylglycinamide <=> Tetrahydrofolate + 5'-Phosphoribosyl-N-formylglycinamide (R04325, EC 2.1.2.2). Catalysed by phosphoribosylglycinamide formyltransferase 1: H70357_03345. Alternatively: Formate + ATP + 5'-Phosphoribosylglycinamide <=> ADP + Orthophosphate + 5'-Phosphoribosyl-N-formylglycinamide (R06974, EC 6.3.1.21). Catalysed by phosphoribosylglycinamide formyltransferase 2: purT (H70357_23265).
4) 5'-Phosphoribosyl-N-formylglycinamide => 2-(Formamido)-N1-(5'-phosphoribosyl)acetamidine. ATP + 5'-Phosphoribosyl-N-formylglycinamide + L-Glutamine + H2O <=> ADP + Orthophosphate + 2-(Formamido)-N1-(5'-phosphoribosyl)acetamidine + L-Glutamate (R04463, EC 6.3.5.3). Catalysed by phosphoribosylformylglycinamidine synthase subunit PurS: H70357_03315; phosphoribosylformylglycinamidine synthase subunit PurQ / glutaminase: H70357_03320; phosphoribosylformylglycinamidine synthase subunit PurL: H70357_03325.
5) 2-(Formamido)-N1-(5'-phosphoribosyl)acetamidine => Aminoimidazole ribotide. ATP + 2-(Formamido)-N1-(5'-phosphoribosyl)acetamidine <=> ADP + Orthophosphate + Aminoimidazole ribotide (R04208, EC 6.3.3.1). Catalysed by phosphoribosylformylglycinamidine cyclo-ligase: H70357_03340.
6) Aminoimidazole ribotide => 5-Carboxyamino-1-(5-phospho-D-ribosyl)imidazole. ATP + Aminoimidazole ribotide + HCO3- <=> ADP + Orthophosphate + 5-Carboxyamino-1-(5-phospho-D-ribosyl)imidazole (R07404, EC 6.3.4.18). Catalysed by 5-(carboxyamino)imidazole ribonucleotide synthase: H70357_03300.
7) 5-Carboxyamino-1-(5-phospho-D-ribosyl)imidazole <=> 1-(5-Phospho-D-ribosyl)-5-amino-4-imidazolecarboxylate (R07405, EC 5.4.99.18). Catalysed by 5-(carboxyamino)imidazole ribonucleotide mutase: H70357_03295.
8) 1-(5-Phospho-D-ribosyl)-5-amino-4-imidazolecarboxylate <=> 1-(5'-Phosphoribosyl)-5-amino-4-(N-succinocarboxamide)-imidazole. ATP + 1-(5-Phospho-D-ribosyl)-5-amino-4-imidazolecarboxylate + L-Aspartate <=> ADP + Orthophosphate + 1-(5'-Phosphoribosyl)-5-amino-4-(N-succinocarboxamide)-imidazole (R04591, EC 6.3.2.6). Catalysed by phosphoribosylaminoimidazole-succinocarboxamide synthase: H70357_03310.
9) 1-(5'-Phosphoribosyl)-5-amino-4-(N-succinocarboxamide)-imidazole <=> 1-(5'-Phosphoribosyl)-5-amino-4-imidazolecarboxamide. 1-(5'-Phosphoribosyl)-5-amino-4-(N-succinocarboxamide)-imidazole <=> Fumarate + 1-(5'-Phosphoribosyl)-5-amino-4-imidazolecarboxamide (R04559, EC 4.3.2.2). Catalysed by adenylosuccinate lyase: H70357_03305.
10) 1-(5'-Phosphoribosyl)-5-amino-4-imidazolecarboxamide => 1-(5'-Phosphoribosyl)-5-formamido-4-imidazolecarboxamide. 10-Formyltetrahydrofolate + 1-(5'-Phosphoribosyl)-5-amino-4-imidazolecarboxamide <=> Tetrahydrofolate + 1-(5'-Phosphoribosyl)-5-formamido-4-imidazolecarboxamide (R04560, EC 2.1.2.3). Catalysed by phosphoribosylaminoimidazolecarboxamide formyltransferase / IMP cyclohydrolase: purH (H70357_03350).
11) 1-(5'-Phosphoribosyl)-5-formamido-4-imidazolecarboxamide <=> IMP. IMP + H2O <=> 1-(5'-Phosphoribosyl)-5-formamido-4-imidazolecarboxamide (R01127, EC 3.5.4.10). Catalysed by phosphoribosylaminoimidazolecarboxamide formyltransferase / IMP cyclohydrolase: purH.

[Reaction sequence 2]
1) IMP => Xanthosine 5'-phosphate. IMP + NAD+ + H2O <=> Xanthosine 5'-phosphate + NADH + H+ (R01130, EC 1.1.1.205). Catalysed by IMP dehydrogenase: H70357_00405, H70357_27970.
2) Xanthosine 5'-phosphate => GMP. ATP + Xanthosine 5'-phosphate + Ammonia <=> AMP + Diphosphate + GMP (R01230, EC 6.3.5.2). Catalysed by GMP synthase (glutamine-hydrolysing): H70357_03195. Alternatively: ATP + Xanthosine 5'-phosphate + L-Glutamine + H2O <=> AMP + Diphosphate + GMP + L-Glutamate (R01231, EC 6.3.5.2). Catalysed by GMP synthase (glutamine-hydrolysing): H70357_03195.
3) GMP <=> GDP. ATP + GMP <=> ADP + GDP (R00332, EC 2.7.4.8). Catalysed by guanylate kinase: H70357_15020.
4) GDP <=> GTP. ATP + GDP <=> ADP + GTP (R00330, EC 2.7.4.6). Catalysed by nucleoside-diphosphate kinase: H70357_23645.

[Reaction sequence 3]
1) IMP => N6-(1,2-Dicarboxyethyl)-AMP. GTP + IMP + L-Aspartate <=> GDP + Orthophosphate + N6-(1,2-Dicarboxyethyl)-AMP (R01135, EC 6.3.4.4). Catalysed by adenylosuccinate synthase: H70357_35200.
2) N6-(1,2-Dicarboxyethyl)-AMP => AMP. N6-(1,2-Dicarboxyethyl)-AMP <=> Fumarate + AMP (R01083, EC 4.3.2.2). Catalysed by adenylosuccinate lyase: H70357_03305.
3) AMP <=> ADP. ATP + AMP <=> 2 ADP (R00127, EC 2.7.4.3). Catalysed by adenylate kinase: H70357_31895.
4) ADP <=> ATP. ATP + NDP <=> ADP + Nucleoside triphosphate (R00331, EC 2.7.4.6). Catalysed by nucleoside-diphosphate kinase: H70357_23645.

[Reaction sequence 4]
1) ADP => dADP. dADP + Thioredoxin disulfide + H2O <=> Thioredoxin + ADP (R02017, EC 1.17.4.1). Catalysed by ribonucleoside-diphosphate reductase alpha chain: H70357_02360, H70357_13180, H70357_18505; ribonucleoside-diphosphate reductase beta chain: H70357_02355, H70357_18500.
2) dADP <=> dATP. ATP + dADP <=> ADP + dATP (R01137, EC 2.7.4.6). Catalysed by nucleoside-diphosphate kinase: H70357_23645.
3) New starting compound: GDP => dGDP. dGDP + Thioredoxin disulfide + H2O <=> GDP + Thioredoxin (R02019, EC 1.17.4.1). Catalysed by ribonucleoside-diphosphate reductase alpha chain: H70357_02360, H70357_13180, H70357_18505; ribonucleoside-diphosphate reductase beta chain: H70357_02355, H70357_18500.
4) dGDP <=> dGTP. ATP + dGDP <=> ADP + dGTP (R01857, EC 2.7.4.6). Catalysed by nucleoside-diphosphate kinase: H70357_23645.
5) New starting compound: CDP => dCDP. dCDP + Thioredoxin disulfide + H2O <=> Thioredoxin + CDP (R02024, EC 1.17.4.1). Catalysed by ribonucleoside-diphosphate reductase alpha chain: H70357_02360, H70357_13180, H70357_18505; ribonucleoside-diphosphate reductase beta chain: H70357_02355, H70357_18500.
6) dCDP => dCTP. ATP + dCDP <=> ADP + dCTP (R02326, EC 2.7.4.6). Catalysed by nucleoside-diphosphate kinase: H70357_23645.
7) New starting compound: UDP => dUDP. dUDP + Thioredoxin disulfide + H2O <=> Thioredoxin + UDP (R02018, EC 1.17.4.1). Catalysed by ribonucleoside-diphosphate reductase alpha chain: H70357_02360, H70357_13180, H70357_18505; ribonucleoside-diphosphate reductase beta chain: H70357_02355, H70357_18500.
8) dUDP => dUTP. ATP + dUDP <=> ADP + dUTP (R02331, EC 2.7.4.6). Catalysed by nucleoside-diphosphate kinase: H70357_23645.

[Reaction sequence 5 (genes listed for only part of it)]
1) AMP => IMP. Reaction R00181. No gene is listed for this step.
2) IMP => Inosine. IMP + H2O <=> Inosine + Orthophosphate (R01126, EC 3.1.3.5). Catalysed by 2',3'-cyclic-nucleotide 2'-phosphodiesterase / 3'-nucleotidase / 5'-nucleotidase: H70357_09970.
3) From the substrate of step 1: AMP => Adenosine. AMP + H2O <=> Adenosine + Orthophosphate (R00183, EC 3.1.3.5). Catalysed by 2',3'-cyclic-nucleotide 2'-phosphodiesterase / 3'-nucleotidase / 5'-nucleotidase: H70357_09970.
4) Adenosine => Inosine. Adenosine + H2O <=> Inosine + Ammonia (R01560, EC 3.5.4.4). Catalysed by purine-nucleoside/S-methyl-5'-thioadenosine phosphorylase / adenosine deaminase: H70357_26540.
5) Inosine <=> Hypoxanthine. Inosine + Orthophosphate <=> Hypoxanthine + alpha-D-Ribose 1-phosphate (R01863, EC 2.4.2.1). Catalysed by purine-nucleoside phosphorylase: H70357_24335, H70357_24340; purine-nucleoside/S-methyl-5'-thioadenosine phosphorylase / adenosine deaminase: H70357_26540; purine/pyrimidine-nucleoside phosphorylase: H70357_06785.
6) Hypoxanthine => Xanthine. Hypoxanthine + NAD+ + H2O <=> Xanthine + NADH + H+ (R01768, EC 1.17.1.4). Catalysed by xanthine dehydrogenase molybdenum-binding subunit: H70357_07450; xanthine dehydrogenase iron-sulfur-binding subunit: H70357_07455; xanthine dehydrogenase small subunit: H70357_07445.
7) Xanthine => Urate. Xanthine + NAD+ + H2O <=> Urate + NADH + H+ (R02103, EC 1.17.1.4). Catalysed by xanthine dehydrogenase molybdenum-binding subunit: H70357_07450; xanthine dehydrogenase iron-sulfur-binding subunit: H70357_07455; xanthine dehydrogenase small subunit: H70357_07445.

[Reaction sequence 6 (genes listed for only part of it)]
1) Xanthine => Urate. Reaction R02103 (H70357_07450, H70357_07455, H70357_07445), as in step 7 of reaction sequence 5.
2) Urate => 5-Hydroxyisourate. Urate + NADH + H+ + Oxygen <=> 5-Hydroxyisourate + NAD+ + H2O (R09514, EC 1.14.13.113). Catalysed by FAD-dependent urate hydroxylase: H70357_12200.
3) 5-Hydroxyisourate => 5-Hydroxy-2-oxo-4-ureido-2,5-dihydro-1H-imidazole-5-carboxylate. 5-Hydroxyisourate + H2O <=> 5-Hydroxy-2-oxo-4-ureido-2,5-dihydro-1H-imidazole-5-carboxylate (R06601, EC 3.5.2.17). Catalysed by 5-hydroxyisourate hydrolase: H70357_07470.
4) 5-Hydroxy-2-oxo-4-ureido-2,5-dihydro-1H-imidazole-5-carboxylate => (S)-Allantoin. 5-Hydroxy-2-oxo-4-ureido-2,5-dihydro-1H-imidazole-5-carboxylate <=> (S)-Allantoin + CO2 (R06604, EC 4.1.1.97). Catalysed by 2-oxo-4-hydroxy-4-carboxy-5-ureidoimidazoline decarboxylase: H70357_07460.
5) (S)-Allantoin <=> Allantoate. (S)-Allantoin + H2O <=> Allantoate (R02425, EC 3.5.2.5). Catalysed by allantoinase: H70357_07475.
6) Allantoate <=> Urea. Reaction R02422. No gene is listed for this step.

[Reaction sequence 7 (genes listed for only part of it)]
1) GMP => Guanosine. GMP + H2O <=> Guanosine + Orthophosphate (R01227, EC 3.1.3.5). Catalysed by 2',3'-cyclic-nucleotide 2'-phosphodiesterase / 3'-nucleotidase / 5'-nucleotidase: H70357_09970.
2) Guanosine <=> Guanine. Guanosine + Orthophosphate <=> Guanine + alpha-D-Ribose 1-phosphate (R02147, EC 2.4.2.1). Catalysed by purine-nucleoside phosphorylase: H70357_24335, H70357_24340; purine-nucleoside/S-methyl-5'-thioadenosine phosphorylase / adenosine deaminase: H70357_26540; purine/pyrimidine-nucleoside phosphorylase: H70357_06785.
3) Guanine => Xanthine. Reaction R01676. No gene is listed for this step.
4) Xanthine => Urate. Reaction R02103 (H70357_07450, H70357_07455, H70357_07445), as in step 7 of reaction sequence 5.

[Further reactions]
* D-Ribose 5-phosphate => 5-Phospho-alpha-D-ribose 1-diphosphate. ATP + D-Ribose 5-phosphate <=> AMP + 5-Phospho-alpha-D-ribose 1-diphosphate (R01049, EC 2.7.6.1). Catalysed by ribose-phosphate pyrophosphokinase: H70357_00195, H70357_00830.
* 1-(5'-Phosphoribosyl)-5-amino-4-imidazolecarboxamide <=> 5-Amino-4-imidazolecarboxyamide. 1-(5'-Phosphoribosyl)-5-amino-4-imidazolecarboxamide + Diphosphate <=> 5-Amino-4-imidazolecarboxyamide + 5-Phospho-alpha-D-ribose 1-diphosphate (R04378, EC 2.4.2.7). Catalysed by adenine phosphoribosyltransferase: H70357_27450, H70357_27965.
* Adenine => Hypoxanthine. Adenine + H2O <=> Hypoxanthine + Ammonia (R01244, EC 3.5.4.2). Catalysed by adenine deaminase: H70357_04495, H70357_07490.
* Hypoxanthine => IMP. IMP + Diphosphate <=> Hypoxanthine + 5-Phospho-alpha-D-ribose 1-diphosphate (R01132, EC 2.4.2.8). Catalysed by hypoxanthine phosphoribosyltransferase: H70357_00290, H70357_27975.
* Adenine <=> Deoxyadenosine. Deoxyadenosine + Orthophosphate <=> Adenine + 2-Deoxy-D-ribose 1-phosphate (R02557, EC 2.4.2.1). Catalysed by purine-nucleoside phosphorylase: H70357_24335, H70357_24340.
* Deoxyadenosine => dAMP. ATP + Deoxyadenosine <=> ADP + dAMP (R02089, EC 2.7.1.76). Catalysed by deoxyadenosine/deoxycytidine kinase: H70357_12375.
* dAMP <=> dADP. ATP + dAMP <=> ADP + dADP (R01547, EC 2.7.4.3). Catalysed by adenylate kinase: H70357_31895.
* dAMP <=> Deoxyadenosine. dAMP + H2O <=> Deoxyadenosine + Orthophosphate (R02088, EC 3.1.3.5, 3.1.3.89). Catalysed by 2',3'-cyclic-nucleotide 2'-phosphodiesterase / 3'-nucleotidase / 5'-nucleotidase: H70357_09970; 5'-deoxynucleotidase: H70357_11275.
* Deoxyinosine <=> Hypoxanthine. Deoxyinosine + Orthophosphate <=> Hypoxanthine + 2-Deoxy-D-ribose 1-phosphate (R02748, EC 2.4.2.1). Catalysed by purine-nucleoside phosphorylase: H70357_24335, H70357_24340.
* AMP <=> Adenine. AMP + Diphosphate <=> Adenine + 5-Phospho-alpha-D-ribose 1-diphosphate (R00190, EC 2.4.2.7). Catalysed by adenine phosphoribosyltransferase: H70357_27450, H70357_27965.
* Adenosine <=> Adenine. Adenosine + Orthophosphate <=> Adenine + alpha-D-Ribose 1-phosphate (R01561, EC 2.4.2.1). Catalysed by purine-nucleoside phosphorylase: H70357_24335, H70357_24340; purine-nucleoside/S-methyl-5'-thioadenosine phosphorylase / adenosine deaminase: H70357_26540; purine/pyrimidine-nucleoside phosphorylase: H70357_06785.
* Xanthine => Xanthosine 5'-phosphate. Xanthosine 5'-phosphate + Diphosphate <=> Xanthine + 5-Phospho-alpha-D-ribose 1-diphosphate (R02142, EC 2.4.2.22, 2.4.2.8). Catalysed by hypoxanthine phosphoribosyltransferase: H70357_00290, H70357_27975; xanthine phosphoribosyltransferase: H70357_02605, H70357_13030, H70357_33895.
* Xanthosine 5'-phosphate => Xanthosine. Xanthosine 5'-phosphate + H2O <=> Xanthosine + Orthophosphate (R02719, EC 3.1.3.5). Catalysed by 2',3'-cyclic-nucleotide 2'-phosphodiesterase / 3'-nucleotidase / 5'-nucleotidase: H70357_09970.
* Xanthosine <=> Xanthine. Xanthosine + Orthophosphate <=> Xanthine + alpha-D-Ribose 1-phosphate (R02297, EC 2.4.2.1). Catalysed by purine-nucleoside phosphorylase: H70357_24335, H70357_24340; purine/pyrimidine-nucleoside phosphorylase: H70357_06785.
* Allantoate => (S)-Ureidoglycine. Allantoate + H2O <=> (S)-Ureidoglycine + Ammonia + CO2 (R02423, EC 3.5.3.9). Catalysed by allantoate deiminase: H70357_07480.
* Oxamate => Oxalate + Ammonia. Oxamate + H2O <=> Oxalate + Ammonia (R11617, EC 3.5.1.126). Catalysed by oxamate amidohydrolase: H70357_07395.
* (S)-Ureidoglycine => Glycine + Oxalureate. (S)-Ureidoglycine + Glyoxylate <=> Glycine + Oxalureate (R10908, EC 2.6.1.112). Catalysed by (S)-ureidoglycine---glyoxylate transaminase: H70357_07485.
* P1,P4-Bis(5'-adenosyl)tetraphosphate => ADP. P1,P4-Bis(5'-adenosyl)tetraphosphate + H2O <=> 2 ADP (R00125, EC 3.6.1.41). Catalysed by bis(5'-nucleosyl)-tetraphosphatase (symmetrical): H70357_08930.
* 3',5'-Cyclic AMP => AMP. 3',5'-Cyclic AMP + H2O <=> AMP (R00191, EC 3.1.4.53). Catalysed by 3',5'-cyclic-AMP phosphodiesterase: H70357_08740, H70357_31805.
* ATP => dATP. ATP + Formate <=> dATP + CO2 + H2O (R11634, EC 1.1.98.6). Catalysed by ribonucleoside-triphosphate reductase (formate): H70357_02370.
* Guanine => GMP. GMP + Diphosphate <=> Guanine + 5-Phospho-alpha-D-ribose 1-diphosphate (R01229, EC 2.4.2.22, 2.4.2.8). Catalysed by hypoxanthine phosphoribosyltransferase: H70357_00290, H70357_27975; xanthine phosphoribosyltransferase: H70357_02605, H70357_13030, H70357_33895.
* dGTP => dGMP. dGTP + H2O <=> dGMP + Diphosphate (R01855, EC 3.6.1.-). Catalysed by XTP/dITP diphosphohydrolase: H70357_28435.
* dGMP <=> Deoxyguanosine. dGMP + H2O <=> Deoxyguanosine + Orthophosphate (R01968, EC 3.1.3.5, 3.1.3.89). Catalysed by 2',3'-cyclic-nucleotide 2'-phosphodiesterase / 3'-nucleotidase / 5'-nucleotidase: H70357_09970; 5'-deoxynucleotidase: H70357_11275.
* Deoxyguanosine <=> dGMP. ATP + Deoxyguanosine <=> ADP + dGMP (R01967, EC 2.7.1.113). Catalysed by deoxyguanosine kinase: H70357_12370.
* dGMP <=> dGDP. ATP + dGMP <=> ADP + dGDP (R02090, EC 2.7.4.8). Catalysed by guanylate kinase: H70357_15020.
* N6-Succino-2-amino-2'-deoxyadenylate => dZMP. N6-Succino-2-amino-2'-deoxyadenylate <=> dZMP + Fumarate (R12851, EC 4.3.2.2). Catalysed by adenylosuccinate lyase: H70357_03305.
* dZMP => dZDP. dZMP + ATP <=> dZDP + ADP (R12852, EC 2.7.4.8). Catalysed by guanylate kinase: H70357_15020.
* dZDP => dZTP. dZDP + ATP <=> dZTP + ADP (R12853, EC 2.7.4.6). Catalysed by nucleoside-diphosphate kinase: H70357_23645.
* Deoxyguanosine <=> Guanine. Deoxyguanosine + Orthophosphate <=> Guanine + 2-Deoxy-D-ribose 1-phosphate (R01969, EC 2.4.2.1). Catalysed by purine-nucleoside phosphorylase: H70357_24335, H70357_24340.
* dGTP => Deoxyguanosine. dGTP + H2O <=> Deoxyguanosine + Triphosphate (R01856, EC 3.1.5.1). Catalysed by dGTPase: H70357_05615.
* GTP => Guanosine 3'-diphosphate 5'-triphosphate. ATP + GTP <=> AMP + Guanosine 3'-diphosphate 5'-triphosphate (R00429, EC 2.7.6.5). Catalysed by GTP diphosphokinase / guanosine-3',5'-bis(diphosphate) 3'-diphosphatase: H70357_27440; GTP pyrophosphokinase: H70357_02580, H70357_12975, H70357_14150.
* Guanosine 3'-diphosphate 5'-triphosphate <=> Guanosine 3',5'-bis(diphosphate). Guanosine 3'-diphosphate 5'-triphosphate + H2O <=> Guanosine 3',5'-bis(diphosphate) + Orthophosphate (R03409, EC 3.6.1.11, 3.6.1.40). Catalysed by exopolyphosphatase / guanosine-5'-triphosphate,3'-diphosphate pyrophosphatase: H70357_19960.
* Guanosine 3',5'-bis(diphosphate) <=> GDP. Guanosine 3',5'-bis(diphosphate) + H2O <=> GDP + Diphosphate (R00336, EC 3.1.7.2). Catalysed by GTP diphosphokinase / guanosine-3',5'-bis(diphosphate) 3'-diphosphatase: H70357_27440.
* GTP => dGTP. GTP + Formate <=> dGTP + CO2 + H2O (R11633, EC 1.1.98.6). Catalysed by ribonucleoside-triphosphate reductase (formate): H70357_02370.
* IDP <=> ITP. ATP + IDP <=> ADP + ITP (R00722, EC 2.7.4.6). Catalysed by nucleoside-diphosphate kinase: H70357_23645.
* ITP => IMP. ITP + H2O <=> IMP + Diphosphate (R00720, EC 3.6.1.66). Catalysed by XTP/dITP diphosphohydrolase: H70357_28435.
* ADP-ribose => D-Ribose 5-phosphate. ADP-ribose + H2O <=> AMP + D-Ribose 5-phosphate (R01054, EC 3.6.1.13, 3.6.1.-). Catalysed by ADP-ribose diphosphatase: H70357_24385.
* alpha-D-Ribose 1-phosphate <=> D-Ribose 5-phosphate (R01057, EC 5.4.2.2, 5.4.2.7). Catalysed by phosphoglucomutase: H70357_05470, H70357_32805; phosphopentomutase: H70357_24345.
* XTP => Xanthosine 5'-phosphate. XTP + H2O <=> Xanthosine 5'-phosphate + Diphosphate (R02720, EC 3.6.1.66). Catalysed by XTP/dITP diphosphohydrolase: H70357_28435.
* dIDP <=> dITP. ATP + dIDP <=> ADP + dITP (R03530, EC 2.7.4.6). Catalysed by nucleoside-diphosphate kinase: H70357_23645.
* dITP => 2'-Deoxyinosine 5'-phosphate. dITP + H2O <=> 2'-Deoxyinosine 5'-phosphate + Diphosphate (R03531, EC 3.6.1.66). Catalysed by XTP/dITP diphosphohydrolase: H70357_28435.
* 2',3'-Cyclic AMP => 3'-AMP. 2',3'-Cyclic AMP + H2O <=> 3'-AMP (R03537, EC 3.1.4.16). Catalysed by 2',3'-cyclic-nucleotide 2'-phosphodiesterase / 3'-nucleotidase / 5'-nucleotidase: H70357_09970; 2',3'-cyclic-nucleotide 2'-phosphodiesterase: H70357_21125.
* 3'-AMP => Adenosine. 3'-AMP + H2O <=> Adenosine + Orthophosphate (R01562, EC 3.1.3.6). Catalysed by 2',3'-cyclic-nucleotide 2'-phosphodiesterase / 3'-nucleotidase / 5'-nucleotidase: H70357_09970.
* 2',3'-Cyclic GMP => Guanosine 3'-phosphate. 2',3'-Cyclic GMP + H2O <=> Guanosine 3'-phosphate (R05135, EC 3.1.4.16). Catalysed by 2',3'-cyclic-nucleotide 2'-phosphodiesterase / 3'-nucleotidase / 5'-nucleotidase: H70357_09970; 2',3'-cyclic-nucleotide 2'-phosphodiesterase: H70357_21125.
* Guanosine 3'-phosphate => Guanosine. Guanosine 3'-phosphate + H2O <=> Guanosine + Orthophosphate (R02148, EC 3.1.3.6). Catalysed by 2',3'-cyclic-nucleotide 2'-phosphodiesterase / 3'-nucleotidase / 5'-nucleotidase: H70357_09970.
* Sulfate => Adenylyl sulfate. ATP + Sulfate <=> Diphosphate + Adenylyl sulfate (R00529, EC 2.7.7.4). Catalysed by sulfate adenylyltransferase: sat (H70357_31630).
* Adenylyl sulfate => 3'-Phosphoadenylyl sulfate. ATP + Adenylyl sulfate <=> ADP + 3'-Phosphoadenylyl sulfate (R00509, EC 2.7.1.25). Catalysed by adenylylsulfate kinase: H70357_05920.

[Compounds on the reference map, across all species]
ATP; ADP; CO2; Ammonia; AMP; GDP; Glycine; DNA; GTP; RNA; Glyoxylate; 3'-Phosphoadenylyl sulfate; Adenosine 3',5'-bisphosphate; Sulfate; L-Glutamine; ITP; Urea; IDP; D-Ribose 5-phosphate; 5-Phospho-alpha-D-ribose 1-diphosphate; IMP; dATP; GMP; Adenine; Carbamoyl phosphate; dADP; Oxalate; Adenosine; Adenylyl sulfate; Guanine; Hypoxanthine; dGTP; HCO3-; Inosine; ADP-ribose; Deoxyguanosine; dAMP; dGDP; dGMP; Urate; Xanthine; Guanosine; Allantoate; Deoxyadenosine; 3',5'-Cyclic AMP; (S)-Ureidoglycolate; alpha-D-Ribose 1-phosphate; Xanthosine 5'-phosphate; XTP; Oxalureate; 3',5'-Cyclic GMP; Guanosine 3',5'-bis(diphosphate); P1,P4-Bis(5'-adenosyl)tetraphosphate; P1,P4-Bis(5'-guanosyl) tetraphosphate; dIDP; dITP; 3'-AMP; Oxamate; Xanthosine; (S)-Ureidoglycine; (R)(-)-Allantoin; (S)-Allantoin; 2',3'-Cyclic AMP; N-Formiminoglycine; 5-Phosphoribosylamine; Aminoimidazole ribotide; Adenosine tetraphosphate; Inosine 5'-tetraphosphate; N6-(1,2-Dicarboxyethyl)-AMP; 5'-Phosphoribosylglycinamide; 5-Amino-4-imidazolecarboxyamide; 5'-Phosphoribosyl-N-formylglycinamide; P1,P4-Bis(5'-xanthosyl) tetraphosphate; Guanosine 3'-diphosphate 5'-triphosphate; 2-(Formamido)-N1-(5'-phosphoribosyl)acetamidine; 1-(5'-Phosphoribosyl)-5-amino-4-imidazolecarboxamide; 1-(5'-Phosphoribosyl)-5-formamido-4-imidazolecarboxamide; 1-(5-Phospho-D-ribosyl)-5-amino-4-imidazolecarboxylate; 1-(5'-Phosphoribosyl)-5-amino-4-(N-succinocarboxamide)-imidazole; 5-Aminoimidazole; Deoxyinosine; Urate-3-ribonucleoside; 5-Ureido-4-imidazole carboxylate; 5-Amino-4-imidazole carboxylate; Acetyl adenylate; Guanosine 3'-phosphate; 2',3'-Cyclic GMP; Imidazolone; 2'-Deoxyinosine 5'-phosphate; P1,P3-Bis(5'-adenosyl) triphosphate; 5'-Benzoylphosphoadenosine; 5'-Butyrylphosphoinosine; 5-Hydroxyisourate; 5-Hydroxy-2-oxo-4-ureido-2,5-dihydro-1H-imidazole-5-carboxylate; 5-Carboxyamino-1-(5-phospho-D-ribosyl)imidazole; N6-Succino-2-amino-2'-deoxyadenylate; dZMP; dZDP; dZTP; 8-Hydroxyadenine; 2,8-Dihydroxyadenine

Name of this pathway: Purine metabolism - Paenibacillus sp. FSL H7-0357
KEGG pathway paeh00230
Class: Metabolism > Nucleotide metabolism

[Modules complete in this genome]
* De novo purine biosynthesis, PRPP + glutamine => IMP (M00048)
* Adenine ribonucleotide biosynthesis, IMP => ADP,ATP (M00049)
* Guanine ribonucleotide biosynthesis, IMP => GDP,GTP (M00050)
* Deoxyribonucleotide biosynthesis, ADP/GDP/CDP/UDP => dATP/dGTP/dCTP/dUTP (M00053)
* PRPP biosynthesis, ribose-5P => PRPP (M00005)

[Related pathways]
* Pentose phosphate pathway; Arginine biosynthesis; Alanine, aspartate and glutamate metabolism; Glycine, serine and threonine metabolism; Histidine metabolism; Glyoxylate and dicarboxylate metabolism; Thiamine metabolism; Riboflavin metabolism; Folate biosynthesis
